Rpom_05 (C-CoMP-STC/rpom-fba): ['NONMEVIPP-PWY', 'PWY-7560']
Organism: an organism or community that the file does not name
7 reactions and 5 genes.

reaction | equation | compartment | EC | gene rule | PMID
1-Deoxy-D-xylulose-5-phosphate isomeroreductase | 1-deoxy-D-xylulose 5-phosphate + NADPH + H+ => 2-C-methyl-D-erythritol 4-phosphate + NADP+ | cytosol | 1.1.1.267 | dxr | -
CTP: 2-C-Methyl-D-erythritol 4-phosphate cytidylyltransferase | 2-C-methyl-D-erythritol 4-phosphate + CTP + H+ => 4-(cytidine 5'-diphospho)-2-C-methyl-D-erythritol + diphosphate | cytosol | 2.7.7.60 | SPO2090 | -
ATP: 4-(Cytidine 5'-diphospho)-2-C-methyl-D-erythritol | 4-(cytidine 5'-diphospho)-2-C-methyl-D-erythritol + ATP => 2-phospho-4-(cytidine 5'-diphospho)-2-C-methyl-D-erythritol + ADP + H+ | cytosol | 2.7.1.148 | SPO0318 | -
2-Phospho-4-(cytidine 5'-diphospho)-2-C-methyl-D-erythritol | 2-phospho-4-(cytidine 5'-diphospho)-2-C-methyl-D-erythritol => 2-C-methyl-D-erythritol-2,4-cyclodiphosphate + CMP | cytosol | 4.6.1.12 | SPO2090 | -
isopentenyl-diphosphate:NAD(P)+ oxidoreductase | (E)-4-hydroxy-3-methylbut-2-en-1-yl diphosphate + 2 H+ + 2 a reduced ferredoxin [iron-sulfur] cluster => isopentenyl diphosphate + 2 an oxidized ferredoxin [iron-sulfur] cluster + H2O | cytosol | 1.17.7.4 | ispH | -
Isopentenyl-diphosphate delta3-delta2-isomerase | isopentenyl diphosphate <=> prenyl diphosphate | cytosol | 5.3.3.2 | idi | -
dimethyallyl diphosphate:NADP+ oxidoreductase | (E)-4-hydroxy-3-methylbut-2-en-1-yl diphosphate + 2 H+ + 2 a reduced ferredoxin [iron-sulfur] cluster => prenyl diphosphate + 2 an oxidized ferredoxin [iron-sulfur] cluster + H2O | cytosol | 1.17.7.4 | ispH | -

Genes: SPO0318, SPO2090, dxr, idi, ispH